modelKMX_COL (edkerk/pcSecYeastSpecies): Reactions with no subsystem (part 41 of 107)
Organism: an organism or community that the file does not name
17128 reactions and 738 genes.

reaction | equation | compartment | EC | gene rule | PMID
r_KLMA_60520_SP_degradation | 27 ATP + 27 H2O + KLMA 60520 sp → 27 H+ + 27 ADP + 27 phosphate + 3 L-alanine + L-asparagine + 2 L-arginine + L-cysteine + 2 L-tryptophan + L-methionine + 4 L-leucine + 2 L-valine + L-isoleucine + L-proline + L-phenylalanine + 2 L-tyrosine | cytoplasm | - | - | -
r_KLMA_60527_subunit_degradation | 678 ATP + 678 H2O + KLMA 60527 subunit → 678 H+ + 678 ADP + 678 phosphate + 26 L-glycine + 33 L-serine + 38 L-glutamate + 29 L-glutamine + 28 L-aspartate + 19 L-alanine + 30 L-asparagine + 22 L-arginine + 32 L-threonine + 11 L-cysteine + 5 L-tryptophan + 13 L-methionine + 58 L-leucine + 20 L-valine + 43 L-isoleucine + 40 L-lysine + 23 L-proline + 13 L-histidine + 23 L-phenylalanine + 17 L-tyrosine | cytoplasm | - | - | -
r_KLMA_60529_subunit_degradation | 607 ATP + 607 H2O + KLMA 60529 subunit → 607 H+ + 607 ADP + 607 phosphate + 31 L-glycine + 34 L-serine + 31 L-glutamate + 12 L-glutamine + 23 L-aspartate + 69 L-alanine + 18 L-asparagine + 14 L-arginine + 27 L-threonine + 3 L-cysteine + 2 L-tryptophan + 10 L-methionine + 35 L-leucine + 30 L-valine + 32 L-isoleucine + 38 L-lysine + 33 L-proline + 4 L-histidine + 14 L-phenylalanine + 8 L-tyrosine | cytoplasm | - | - | -
r_KLMA_60541_subunit_degradation | 1326 ATP + 1326 H2O + KLMA 60541 subunit → 1326 H+ + 1326 ADP + 1326 phosphate + 71 L-glycine + 72 L-serine + 75 L-glutamate + 48 L-glutamine + 50 L-aspartate + 73 L-alanine + 38 L-asparagine + 54 L-arginine + 61 L-threonine + 7 L-cysteine + 17 L-tryptophan + 15 L-methionine + 94 L-leucine + 60 L-valine + 52 L-isoleucine + 60 L-lysine + 51 L-proline + 36 L-histidine + 51 L-phenylalanine + 36 L-tyrosine | cytoplasm | - | - | -
r_KLMA_60553_SP_degradation | 26 ATP + 26 H2O + KLMA 60553 sp → 26 H+ + 26 ADP + 26 phosphate + L-glycine + 2 L-aspartate + L-alanine + 2 L-asparagine + L-threonine + L-methionine + 2 L-leucine + 2 L-valine + L-isoleucine + 4 L-lysine + 2 L-proline + L-phenylalanine | cytoplasm | - | - | -
r_KLMA_60556_SP_degradation | 27 ATP + 27 H2O + KLMA 60556 sp → 27 H+ + 27 ADP + 27 phosphate + 2 L-glutamine + 2 L-aspartate + 3 L-alanine + 2 L-threonine + 3 L-methionine + 2 L-leucine + 2 L-isoleucine + 4 L-phenylalanine + L-tyrosine | cytoplasm | - | - | -
r_KLMA_60557_subunit_degradation | 648 ATP + 648 H2O + KLMA 60557 subunit → 648 H+ + 648 ADP + 648 phosphate + 32 L-glycine + 45 L-serine + 18 L-glutamate + 11 L-glutamine + 14 L-aspartate + 34 L-alanine + 17 L-asparagine + 9 L-arginine + 32 L-threonine + 11 L-cysteine + 10 L-tryptophan + 8 L-methionine + 46 L-leucine + 39 L-valine + 51 L-isoleucine + 27 L-lysine + 16 L-proline + 13 L-histidine + 39 L-phenylalanine + 28 L-tyrosine | cytoplasm | - | - | -
r_KLMA_60558_SP_degradation | 27 ATP + 27 H2O + KLMA 60558 sp → 27 H+ + 27 ADP + 27 phosphate + L-glycine + 5 L-serine + 5 L-glutamate + L-glutamine + 2 L-alanine + 2 L-asparagine + L-methionine + L-leucine + L-valine + L-lysine + L-phenylalanine | cytoplasm | - | - | -
r_KLMA_70001_SP_degradation | 27 ATP + 27 H2O + KLMA 70001 sp → 27 H+ + 27 ADP + 27 phosphate + L-glycine + 5 L-serine + 5 L-glutamate + L-glutamine + 2 L-alanine + 2 L-asparagine + L-methionine + L-leucine + L-valine + L-lysine + L-phenylalanine | cytoplasm | - | - | -
r_KLMA_70003_SP_degradation | 27 ATP + 27 H2O + KLMA 70003 sp → 27 H+ + 27 ADP + 27 phosphate + 4 L-serine + 3 L-glutamate + L-glutamine + 3 L-aspartate + L-threonine + L-methionine + 3 L-valine + L-isoleucine + 3 L-lysine + L-tyrosine | cytoplasm | - | - | -
r_KLMA_70045_SP_degradation | 40 ATP + 40 H2O + KLMA 70045 sp → 40 H+ + 40 ADP + 40 phosphate + 2 L-glycine + 4 L-serine + L-glutamate + L-glutamine + L-aspartate + L-alanine + L-arginine + 2 L-tryptophan + 3 L-methionine + 5 L-leucine + 3 L-valine + 2 L-isoleucine + 2 L-lysine + L-proline + L-histidine + L-phenylalanine | cytoplasm | - | - | -
r_KLMA_70050_SP_degradation | 27 ATP + 27 H2O + KLMA 70050 sp → 27 H+ + 27 ADP + 27 phosphate + 2 L-glycine + L-glutamate + L-alanine + 2 L-arginine + L-cysteine + L-methionine + 5 L-leucine + 4 L-valine + L-lysine + L-histidine + 2 L-phenylalanine | cytoplasm | - | - | -
r_KLMA_70077_subunit_degradation | 1146 ATP + 1146 H2O + KLMA 70077 subunit → 1146 H+ + 1146 ADP + 1146 phosphate + 47 L-glycine + 70 L-serine + 56 L-glutamate + 27 L-glutamine + 48 L-aspartate + 43 L-alanine + 51 L-asparagine + 33 L-arginine + 48 L-threonine + 12 L-cysteine + 17 L-tryptophan + 24 L-methionine + 78 L-leucine + 61 L-valine + 56 L-isoleucine + 74 L-lysine + 53 L-proline + 19 L-histidine + 34 L-phenylalanine + 32 L-tyrosine | cytoplasm | - | - | -
r_KLMA_70086_SP_degradation | 27 ATP + 27 H2O + KLMA 70086 sp → 27 H+ + 27 ADP + 27 phosphate + 5 L-glycine + 3 L-serine + L-alanine + L-methionine + L-leucine + 5 L-valine + 2 L-isoleucine + 2 L-lysine + L-tyrosine | cytoplasm | - | - | -
r_KLMA_70104_SP_degradation | 31 ATP + 31 H2O + KLMA 70104 sp → 31 H+ + 31 ADP + 31 phosphate + L-serine + L-glutamine + 5 L-alanine + L-arginine + 2 L-threonine + L-methionine + 7 L-leucine + L-isoleucine + L-lysine + L-proline + 3 L-phenylalanine | cytoplasm | - | - | -
r_KLMA_70152_SP_degradation | 27 ATP + 27 H2O + KLMA 70152 sp → 27 H+ + 27 ADP + 27 phosphate + 3 L-glycine + 4 L-serine + L-glutamine + 2 L-alanine + 2 L-threonine + L-cysteine + L-methionine + 2 L-leucine + 2 L-valine + 2 L-isoleucine + L-histidine | cytoplasm | - | - | -
r_KLMA_70175_subunit_degradation | 1116 ATP + 1116 H2O + KLMA 70175 subunit → 1116 H+ + 1116 ADP + 1116 phosphate + 64 L-glycine + 76 L-serine + 51 L-glutamate + 33 L-glutamine + 41 L-aspartate + 66 L-alanine + 49 L-asparagine + 31 L-arginine + 50 L-threonine + 7 L-cysteine + 8 L-tryptophan + 7 L-methionine + 85 L-leucine + 68 L-valine + 61 L-isoleucine + 57 L-lysine + 35 L-proline + 14 L-histidine + 28 L-phenylalanine + 29 L-tyrosine | cytoplasm | - | - | -
r_KLMA_70184_subunit_degradation | 560 ATP + 560 H2O + KLMA 70184 subunit → 560 H+ + 560 ADP + 560 phosphate + 40 L-glycine + 37 L-serine + 16 L-glutamate + 13 L-glutamine + 27 L-aspartate + 31 L-alanine + 22 L-asparagine + 15 L-arginine + 34 L-threonine + 5 L-cysteine + 3 L-tryptophan + 11 L-methionine + 44 L-leucine + 22 L-valine + 30 L-isoleucine + 23 L-lysine + 23 L-proline + 10 L-histidine + 18 L-phenylalanine + 8 L-tyrosine | cytoplasm | - | - | -
r_KLMA_70185_SP_degradation | 27 ATP + 27 H2O + KLMA 70185 sp → 27 H+ + 27 ADP + 27 phosphate + L-glycine + L-serine + L-aspartate + L-asparagine + 2 L-threonine + L-cysteine + L-methionine + 2 L-leucine + 3 L-valine + 3 L-isoleucine + 2 L-phenylalanine + 3 L-tyrosine | cytoplasm | - | - | -
r_KLMA_70191_SP_degradation | 27 ATP + 27 H2O + KLMA 70191 sp → 27 H+ + 27 ADP + 27 phosphate + L-glycine + 5 L-serine + 2 L-glutamine + 3 L-asparagine + L-methionine + 2 L-leucine + 2 L-lysine + 4 L-proline + L-phenylalanine | cytoplasm | - | - | -
r_KLMA_70199_SP_degradation | 27 ATP + 27 H2O + KLMA 70199 sp → 27 H+ + 27 ADP + 27 phosphate + 2 L-serine + 2 L-aspartate + 3 L-alanine + 2 L-threonine + L-cysteine + L-tryptophan + L-methionine + 5 L-leucine + L-valine + L-isoleucine + L-histidine + L-tyrosine | cytoplasm | - | - | -
r_KLMA_70202_SP_degradation | 27 ATP + 27 H2O + KLMA 70202 sp → 27 H+ + 27 ADP + 27 phosphate + 2 L-glycine + 3 L-serine + L-glutamine + 2 L-alanine + L-asparagine + L-arginine + 3 L-threonine + L-methionine + L-leucine + 3 L-valine + 2 L-isoleucine + L-phenylalanine | cytoplasm | - | - | -
r_KLMA_70216_SP_degradation | 27 ATP + 27 H2O + KLMA 70216 sp → 27 H+ + 27 ADP + 27 phosphate + L-glycine + 2 L-serine + L-glutamate + 2 L-glutamine + L-aspartate + 3 L-alanine + L-methionine + L-leucine + L-valine + L-isoleucine + 2 L-proline + 4 L-phenylalanine + L-tyrosine | cytoplasm | - | - | -
r_KLMA_70223_SP_degradation | 27 ATP + 27 H2O + KLMA 70223 sp → 27 H+ + 27 ADP + 27 phosphate + 3 L-glycine + L-aspartate + 2 L-alanine + L-threonine + L-cysteine + L-methionine + 4 L-leucine + 5 L-valine + L-isoleucine + L-lysine + L-phenylalanine | cytoplasm | - | - | -
r_KLMA_70251_SP_degradation | 28 ATP + 28 H2O + KLMA 70251 sp → 28 H+ + 28 ADP + 28 phosphate + 2 L-glycine + 2 L-aspartate + L-alanine + 2 L-asparagine + L-threonine + L-methionine + 2 L-leucine + 2 L-valine + L-isoleucine + 4 L-lysine + 2 L-proline + 2 L-phenylalanine | cytoplasm | - | - | -
r_KLMA_70261_subunit_degradation | 683 ATP + 683 H2O + KLMA 70261 subunit → 683 H+ + 683 ADP + 683 phosphate + 38 L-glycine + 46 L-serine + 39 L-glutamate + 18 L-glutamine + 21 L-aspartate + 28 L-alanine + 28 L-asparagine + 23 L-arginine + 33 L-threonine + 8 L-cysteine + 15 L-tryptophan + 9 L-methionine + 42 L-leucine + 37 L-valine + 38 L-isoleucine + 23 L-lysine + 24 L-proline + 12 L-histidine + 24 L-phenylalanine + 21 L-tyrosine | cytoplasm | - | - | -
r_KLMA_70262_SP_degradation | 27 ATP + 27 H2O + KLMA 70262 sp → 27 H+ + 27 ADP + 27 phosphate + L-glycine + 3 L-serine + L-glutamate + L-aspartate + 3 L-asparagine + L-tryptophan + L-methionine + 2 L-leucine + L-valine + 2 L-isoleucine + L-lysine + 2 L-proline + L-histidine + L-tyrosine | cytoplasm | - | - | -
r_KLMA_70286_subunit_degradation | 721 ATP + 721 H2O + KLMA 70286 subunit → 721 H+ + 721 ADP + 721 phosphate + 48 L-glycine + 25 L-serine + 42 L-glutamate + 15 L-glutamine + 39 L-aspartate + 32 L-alanine + 22 L-asparagine + 19 L-arginine + 36 L-threonine + 3 L-cysteine + 12 L-tryptophan + 15 L-methionine + 49 L-leucine + 19 L-valine + 34 L-isoleucine + 41 L-lysine + 35 L-proline + 13 L-histidine + 29 L-phenylalanine + 28 L-tyrosine | cytoplasm | - | - | -
r_KLMA_70289_SP_degradation | 27 ATP + 27 H2O + KLMA 70289 sp → 27 H+ + 27 ADP + 27 phosphate + 2 L-glycine + L-serine + 2 L-glutamate + 2 L-alanine + 3 L-threonine + L-cysteine + L-tryptophan + L-methionine + 2 L-leucine + 2 L-valine + 2 L-isoleucine + L-phenylalanine + L-tyrosine | cytoplasm | - | - | -
r_KLMA_70295_SP_degradation | 27 ATP + 27 H2O + KLMA 70295 sp → 27 H+ + 27 ADP + 27 phosphate + L-glycine + 2 L-serine + 3 L-glutamate + 6 L-glutamine + L-asparagine + L-methionine + 2 L-leucine + 2 L-lysine + L-proline + L-histidine + L-phenylalanine | cytoplasm | - | - | -
r_KLMA_70307_subunit_degradation | 478 ATP + 478 H2O + KLMA 70307 subunit → 478 H+ + 478 ADP + 478 phosphate + 15 L-glycine + 22 L-serine + 24 L-glutamate + 10 L-glutamine + 24 L-aspartate + 16 L-alanine + 10 L-asparagine + 24 L-arginine + 34 L-threonine + 3 L-cysteine + 11 L-tryptophan + 8 L-methionine + 36 L-leucine + 17 L-valine + 22 L-isoleucine + 38 L-lysine + 17 L-proline + 11 L-histidine + 16 L-phenylalanine + 11 L-tyrosine | cytoplasm | - | - | -
r_KLMA_70313_SP_degradation | 27 ATP + 27 H2O + KLMA 70313 sp → 27 H+ + 27 ADP + 27 phosphate + 3 L-glycine + L-serine + 3 L-alanine + 2 L-asparagine + L-threonine + L-methionine + L-leucine + 5 L-valine + 2 L-lysine + 2 L-proline | cytoplasm | - | - | -
r_KLMA_70339_subunit_degradation | 612 ATP + 612 H2O + KLMA 70339 subunit → 612 H+ + 612 ADP + 612 phosphate + 28 L-glycine + 34 L-serine + 37 L-glutamate + 14 L-glutamine + 32 L-aspartate + 17 L-alanine + 21 L-asparagine + 25 L-arginine + 23 L-threonine + 7 L-cysteine + 9 L-tryptophan + 9 L-methionine + 44 L-leucine + 37 L-valine + 28 L-isoleucine + 38 L-lysine + 18 L-proline + 14 L-histidine + 22 L-phenylalanine + 15 L-tyrosine | cytoplasm | - | - | -
r_KLMA_70359_subunit_degradation | 1264 ATP + 1264 H2O + KLMA 70359 subunit → 1264 H+ + 1264 ADP + 1264 phosphate + 77 L-glycine + 49 L-serine + 64 L-glutamate + 33 L-glutamine + 51 L-aspartate + 84 L-alanine + 40 L-asparagine + 40 L-arginine + 57 L-threonine + 12 L-cysteine + 2 L-tryptophan + 19 L-methionine + 82 L-leucine + 78 L-valine + 78 L-isoleucine + 84 L-lysine + 50 L-proline + 21 L-histidine + 27 L-phenylalanine + 26 L-tyrosine | cytoplasm | - | - | -
r_KLMA_70377_SP_degradation | 27 ATP + 27 H2O + KLMA 70377 sp → 27 H+ + 27 ADP + 27 phosphate + 4 L-glycine + L-serine + L-glutamate + L-alanine + 2 L-asparagine + 3 L-arginine + 2 L-threonine + L-methionine + 2 L-leucine + 2 L-lysine + L-proline + L-phenylalanine | cytoplasm | - | - | -
r_KLMA_70424_subunit_degradation | 733 ATP + 733 H2O + KLMA 70424 subunit → 733 H+ + 733 ADP + 733 phosphate + 36 L-glycine + 47 L-serine + 24 L-glutamate + 20 L-glutamine + 24 L-aspartate + 42 L-alanine + 20 L-asparagine + 23 L-arginine + 32 L-threonine + 6 L-cysteine + 7 L-tryptophan + 12 L-methionine + 70 L-leucine + 42 L-valine + 32 L-isoleucine + 24 L-lysine + 18 L-proline + 20 L-histidine + 43 L-phenylalanine + 23 L-tyrosine | cytoplasm | - | - | -
r_KLMA_70426_subunit_degradation | 1212 ATP + 1212 H2O + KLMA 70426 subunit → 1212 H+ + 1212 ADP + 1212 phosphate + 79 L-glycine + 68 L-serine + 46 L-glutamate + 38 L-glutamine + 42 L-aspartate + 97 L-alanine + 42 L-asparagine + 48 L-arginine + 53 L-threonine + 7 L-cysteine + 10 L-tryptophan + 13 L-methionine + 79 L-leucine + 76 L-valine + 47 L-isoleucine + 56 L-lysine + 40 L-proline + 21 L-histidine + 45 L-phenylalanine + 27 L-tyrosine | cytoplasm | - | - | -
r_KLMA_70427_SP_degradation | 27 ATP + 27 H2O + KLMA 70427 sp → 27 H+ + 27 ADP + 27 phosphate + 2 L-asparagine + 5 L-arginine + 2 L-threonine + L-methionine + 3 L-leucine + 3 L-valine + L-isoleucine + L-proline + 2 L-phenylalanine + L-tyrosine | cytoplasm | - | - | -
r_KLMA_70429_subunit_degradation | 743 ATP + 743 H2O + KLMA 70429 subunit → 743 H+ + 743 ADP + 743 phosphate + 37 L-glycine + 56 L-serine + 37 L-glutamate + 31 L-glutamine + 34 L-aspartate + 43 L-alanine + 21 L-asparagine + 22 L-arginine + 31 L-threonine + 8 L-cysteine + 12 L-tryptophan + 14 L-methionine + 45 L-leucine + 35 L-valine + 27 L-isoleucine + 42 L-lysine + 19 L-proline + 15 L-histidine + 26 L-phenylalanine + 18 L-tyrosine | cytoplasm | - | - | -
r_KLMA_70443_subunit_degradation | 686 ATP + 686 H2O + KLMA 70443 subunit → 686 H+ + 686 ADP + 686 phosphate + 35 L-glycine + 26 L-serine + 29 L-glutamate + 14 L-glutamine + 36 L-aspartate + 44 L-alanine + 26 L-asparagine + 26 L-arginine + 35 L-threonine + 6 L-cysteine + 5 L-tryptophan + 14 L-methionine + 49 L-leucine + 41 L-valine + 30 L-isoleucine + 38 L-lysine + 22 L-proline + 13 L-histidine + 19 L-phenylalanine + 21 L-tyrosine | cytoplasm | - | - | -
r_KLMA_70444_subunit_degradation | 616 ATP + 616 H2O + KLMA 70444 subunit → 616 H+ + 616 ADP + 616 phosphate + 37 L-glycine + 43 L-serine + 29 L-glutamate + 16 L-glutamine + 21 L-aspartate + 25 L-alanine + 25 L-asparagine + 20 L-arginine + 23 L-threonine + 6 L-cysteine + 6 L-tryptophan + 16 L-methionine + 53 L-leucine + 29 L-valine + 26 L-isoleucine + 27 L-lysine + 26 L-proline + 16 L-histidine + 14 L-phenylalanine + 17 L-tyrosine | cytoplasm | - | - | -
r_KLMA_70448_subunit_degradation | 585 ATP + 585 H2O + KLMA 70448 subunit → 585 H+ + 585 ADP + 585 phosphate + 17 L-glycine + 35 L-serine + 30 L-glutamate + 16 L-glutamine + 27 L-aspartate + 22 L-alanine + 27 L-asparagine + 27 L-arginine + 21 L-threonine + 8 L-cysteine + 4 L-tryptophan + 17 L-methionine + 38 L-leucine + 30 L-valine + 28 L-isoleucine + 45 L-lysine + 19 L-proline + 4 L-histidine + 19 L-phenylalanine + 17 L-tyrosine | cytoplasm | - | - | -
r_KLMA_70456_SP_degradation | 26 ATP + 26 H2O + KLMA 70456 sp → 26 H+ + 26 ADP + 26 phosphate + L-serine + 3 L-alanine + L-asparagine + L-threonine + L-cysteine + L-tryptophan + L-methionine + 3 L-leucine + 2 L-valine + 2 L-lysine + 4 L-phenylalanine | cytoplasm | - | - | -
r_KLMA_70459_SP_degradation | 27 ATP + 27 H2O + KLMA 70459 sp → 27 H+ + 27 ADP + 27 phosphate + 2 L-serine + 3 L-glutamate + 2 L-aspartate + L-arginine + 2 L-threonine + 2 L-methionine + L-leucine + L-valine + 2 L-isoleucine + 4 L-lysine + L-proline | cytoplasm | - | - | -
r_KLMA_80005_SP_degradation | 27 ATP + 27 H2O + KLMA 80005 sp → 27 H+ + 27 ADP + 27 phosphate + 3 L-glycine + L-serine + L-aspartate + 3 L-alanine + L-arginine + L-cysteine + L-tryptophan + L-methionine + 2 L-leucine + 2 L-valine + L-isoleucine + 2 L-lysine + L-proline + L-phenylalanine | cytoplasm | - | - | -
r_KLMA_80015_SP_degradation | 27 ATP + 27 H2O + KLMA 80015 sp → 27 H+ + 27 ADP + 27 phosphate + L-glycine + L-serine + L-glutamate + 2 L-aspartate + L-asparagine + 2 L-arginine + 2 L-threonine + L-methionine + 4 L-leucine + 2 L-valine + 2 L-lysine + L-histidine + L-phenylalanine | cytoplasm | - | - | -
r_KLMA_80028_subunit_degradation | 627 ATP + 627 H2O + KLMA 80028 subunit → 627 H+ + 627 ADP + 627 phosphate + 39 L-glycine + 35 L-serine + 36 L-glutamate + 23 L-glutamine + 16 L-aspartate + 46 L-alanine + 27 L-asparagine + 16 L-arginine + 23 L-threonine + 4 L-cysteine + 2 L-tryptophan + 12 L-methionine + 45 L-leucine + 36 L-valine + 31 L-isoleucine + 34 L-lysine + 20 L-proline + 14 L-histidine + 19 L-phenylalanine + 6 L-tyrosine | cytoplasm | - | - | -
r_KLMA_80037_SP_degradation | 27 ATP + 27 H2O + KLMA 80037 sp → 27 H+ + 27 ADP + 27 phosphate + L-glycine + 4 L-serine + 3 L-alanine + 2 L-asparagine + L-arginine + 2 L-threonine + L-methionine + L-valine + 5 L-lysine + L-proline | cytoplasm | - | - | -
r_KLMA_80045_SP_degradation | 27 ATP + 27 H2O + KLMA 80045 sp → 27 H+ + 27 ADP + 27 phosphate + 2 L-glycine + L-asparagine + L-arginine + 2 L-tryptophan + L-methionine + 7 L-leucine + 2 L-valine + L-isoleucine + L-lysine + 2 L-phenylalanine + L-tyrosine | cytoplasm | - | - | -
r_KLMA_80049_SP_degradation | 27 ATP + 27 H2O + KLMA 80049 sp → 27 H+ + 27 ADP + 27 phosphate + L-serine + 2 L-glutamate + 2 L-aspartate + L-alanine + 2 L-arginine + L-methionine + 2 L-leucine + 2 L-valine + L-isoleucine + 3 L-lysine + 2 L-proline + L-histidine + L-phenylalanine | cytoplasm | - | - | -
r_KLMA_80062_SP_degradation | 27 ATP + 27 H2O + KLMA 80062 sp → 27 H+ + 27 ADP + 27 phosphate + L-glycine + 3 L-serine + 7 L-arginine + 6 L-threonine + L-methionine + L-leucine + 2 L-isoleucine | cytoplasm | - | - | -
r_KLMA_80063_SP_degradation | 27 ATP + 27 H2O + KLMA 80063 sp → 27 H+ + 27 ADP + 27 phosphate + 2 L-glycine + 2 L-aspartate + L-alanine + 2 L-asparagine + L-threonine + L-methionine + 2 L-leucine + 2 L-valine + L-isoleucine + 4 L-lysine + 2 L-proline + L-phenylalanine | cytoplasm | - | - | -
r_KLMA_80064_SP_degradation | 27 ATP + 27 H2O + KLMA 80064 sp → 27 H+ + 27 ADP + 27 phosphate + L-glycine + 2 L-serine + L-alanine + 4 L-arginine + L-threonine + 2 L-methionine + 2 L-leucine + 3 L-valine + 2 L-isoleucine + L-phenylalanine + 2 L-tyrosine | cytoplasm | - | - | -
r_KLMA_80071_SP_degradation | 27 ATP + 27 H2O + KLMA 80071 sp → 27 H+ + 27 ADP + 27 phosphate + L-glycine + L-glutamine + 2 L-aspartate + 2 L-asparagine + L-arginine + 2 L-threonine + L-methionine + L-valine + L-isoleucine + 2 L-proline + 3 L-histidine + 2 L-phenylalanine + 2 L-tyrosine | cytoplasm | - | - | -
r_KLMA_80074_SP_degradation | 27 ATP + 27 H2O + KLMA 80074 sp → 27 H+ + 27 ADP + 27 phosphate + 8 L-serine + 4 L-glutamate + L-aspartate + L-alanine + L-arginine + L-methionine + L-leucine + 2 L-valine + L-lysine + L-phenylalanine | cytoplasm | - | - | -
r_KLMA_80106_SP_degradation | 27 ATP + 27 H2O + KLMA 80106 sp → 27 H+ + 27 ADP + 27 phosphate + 4 L-glycine + 2 L-glutamine + L-aspartate + L-arginine + 3 L-threonine + L-cysteine + L-methionine + 2 L-leucine + L-valine + L-isoleucine + L-lysine + L-proline + L-histidine + L-phenylalanine | cytoplasm | - | - | -
r_KLMA_80122_SP_degradation | 27 ATP + 27 H2O + KLMA 80122 sp → 27 H+ + 27 ADP + 27 phosphate + 3 L-glycine + L-serine + L-glutamine + L-aspartate + L-cysteine + L-methionine + 4 L-leucine + 2 L-valine + 2 L-isoleucine + L-proline + 3 L-phenylalanine + L-tyrosine | cytoplasm | - | - | -
r_KLMA_80123_SP_degradation | 27 ATP + 27 H2O + KLMA 80123 sp → 27 H+ + 27 ADP + 27 phosphate + L-glycine + 2 L-serine + 2 L-glutamate + 4 L-alanine + 2 L-asparagine + 3 L-arginine + L-threonine + 2 L-methionine + L-leucine + 2 L-valine + L-tyrosine | cytoplasm | - | - | -
r_KLMA_80130_subunit_degradation | 479 ATP + 479 H2O + KLMA 80130 subunit → 479 H+ + 479 ADP + 479 phosphate + 31 L-glycine + 21 L-serine + 25 L-glutamate + 14 L-glutamine + 21 L-aspartate + 34 L-alanine + 14 L-asparagine + 19 L-arginine + 24 L-threonine + 4 L-cysteine + L-tryptophan + 5 L-methionine + 34 L-leucine + 33 L-valine + 24 L-isoleucine + 25 L-lysine + 16 L-proline + 5 L-histidine + 9 L-phenylalanine + 11 L-tyrosine | cytoplasm | - | - | -
r_KLMA_80139_subunit_degradation | 469 ATP + 469 H2O + KLMA 80139 subunit → 469 H+ + 469 ADP + 469 phosphate + 32 L-glycine + 26 L-serine + 22 L-glutamate + 9 L-glutamine + 18 L-aspartate + 31 L-alanine + 22 L-asparagine + 13 L-arginine + 20 L-threonine + L-cysteine + 2 L-tryptophan + 9 L-methionine + 29 L-leucine + 31 L-valine + 27 L-isoleucine + 29 L-lysine + 13 L-proline + 7 L-histidine + 13 L-phenylalanine + 8 L-tyrosine | cytoplasm | - | - | -
r_KLMA_80151_SP_degradation | 35 ATP + 35 H2O + KLMA 80151 sp → 35 H+ + 35 ADP + 35 phosphate + L-glycine + 3 L-serine + L-glutamate + L-alanine + L-arginine + L-threonine + 2 L-methionine + 9 L-leucine + 2 L-valine + L-isoleucine + L-lysine + 4 L-phenylalanine | cytoplasm | - | - | -
r_KLMA_80159_subunit_degradation | 195 ATP + 195 H2O + KLMA 80159 subunit → 195 H+ + 195 ADP + 195 phosphate + 10 L-glycine + 14 L-serine + 8 L-glutamate + 10 L-glutamine + 6 L-aspartate + 18 L-alanine + 3 L-asparagine + 9 L-arginine + 5 L-threonine + 6 L-tryptophan + 3 L-methionine + 12 L-leucine + 10 L-valine + 8 L-isoleucine + 12 L-lysine + 9 L-proline + L-histidine + 2 L-phenylalanine + 5 L-tyrosine | cytoplasm | - | - | -
r_KLMA_80185_SP_degradation | 27 ATP + 27 H2O + KLMA 80185 sp → 27 H+ + 27 ADP + 27 phosphate + 4 L-serine + 6 L-alanine + L-arginine + 2 L-threonine + L-methionine + 3 L-leucine + 2 L-valine + L-isoleucine + L-tyrosine | cytoplasm | - | - | -
r_KLMA_80197_SP_degradation | 27 ATP + 27 H2O + KLMA 80197 sp → 27 H+ + 27 ADP + 27 phosphate + 3 L-serine + 4 L-glutamate + 2 L-glutamine + L-aspartate + L-alanine + L-asparagine + L-tryptophan + 2 L-methionine + 2 L-isoleucine + 2 L-proline + L-phenylalanine + L-tyrosine | cytoplasm | - | - | -
r_KLMA_80204_SP_degradation | 27 ATP + 27 H2O + KLMA 80204 sp → 27 H+ + 27 ADP + 27 phosphate + L-glycine + 2 L-serine + L-glutamate + 2 L-alanine + L-cysteine + L-tryptophan + L-methionine + 3 L-leucine + 2 L-valine + 3 L-isoleucine + L-lysine + 3 L-phenylalanine | cytoplasm | - | - | -
r_KLMA_80221_subunit_degradation | 353 ATP + 353 H2O + KLMA 80221 subunit → 353 H+ + 353 ADP + 353 phosphate + 20 L-glycine + 21 L-serine + 14 L-glutamate + 11 L-glutamine + 18 L-aspartate + 20 L-alanine + 9 L-asparagine + 13 L-arginine + 9 L-threonine + 5 L-cysteine + L-tryptophan + 4 L-methionine + 25 L-leucine + 29 L-valine + 16 L-isoleucine + 19 L-lysine + 13 L-proline + 7 L-histidine + 12 L-phenylalanine + 7 L-tyrosine | cytoplasm | - | - | -
r_KLMA_80225_SP_degradation | 27 ATP + 27 H2O + KLMA 80225 sp → 27 H+ + 27 ADP + 27 phosphate + 2 L-glycine + 2 L-aspartate + L-alanine + 2 L-asparagine + L-threonine + L-methionine + 2 L-leucine + 2 L-valine + L-isoleucine + 4 L-lysine + 2 L-proline + L-phenylalanine | cytoplasm | - | - | -
r_KLMA_80229_SP_degradation | 27 ATP + 27 H2O + KLMA 80229 sp → 27 H+ + 27 ADP + 27 phosphate + L-glycine + 4 L-serine + L-glutamate + 2 L-glutamine + 2 L-alanine + L-asparagine + 2 L-threonine + L-methionine + 2 L-leucine + 2 L-valine + 2 L-lysine + L-phenylalanine | cytoplasm | - | - | -
r_KLMA_80233_subunit_degradation | 941 ATP + 941 H2O + KLMA 80233 subunit → 941 H+ + 941 ADP + 941 phosphate + 48 L-glycine + 75 L-serine + 26 L-glutamate + 17 L-glutamine + 31 L-aspartate + 40 L-alanine + 41 L-asparagine + 25 L-arginine + 37 L-threonine + 5 L-cysteine + 5 L-tryptophan + 21 L-methionine + 77 L-leucine + 45 L-valine + 57 L-isoleucine + 45 L-lysine + 36 L-proline + 10 L-histidine + 57 L-phenylalanine + 27 L-tyrosine | cytoplasm | - | - | -
r_KLMA_80276_SP_degradation | 27 ATP + 27 H2O + KLMA 80276 sp → 27 H+ + 27 ADP + 27 phosphate + 2 L-glycine + 2 L-serine + L-glutamate + 2 L-alanine + L-asparagine + L-arginine + 3 L-threonine + L-methionine + 2 L-leucine + L-isoleucine + 2 L-proline + L-histidine + L-phenylalanine + L-tyrosine | cytoplasm | - | - | -
r_KLMA_80292_SP_degradation | 27 ATP + 27 H2O + KLMA 80292 sp → 27 H+ + 27 ADP + 27 phosphate + L-serine + L-glutamate + L-glutamine + L-alanine + L-arginine + L-threonine + L-methionine + L-leucine + L-valine + L-isoleucine + 10 L-lysine + L-phenylalanine | cytoplasm | - | - | -
r_KLMA_80296_subunit_degradation | 291 ATP + 291 H2O + KLMA 80296 subunit → 291 H+ + 291 ADP + 291 phosphate + 15 L-glycine + 12 L-serine + 21 L-glutamate + 7 L-glutamine + 13 L-aspartate + 12 L-alanine + 11 L-asparagine + 13 L-arginine + 14 L-threonine + 3 L-cysteine + 2 L-tryptophan + 8 L-methionine + 25 L-leucine + 15 L-valine + 14 L-isoleucine + 15 L-lysine + 12 L-proline + L-histidine + 8 L-phenylalanine + 4 L-tyrosine | cytoplasm | - | - | -
r_KLMA_80322_SP_degradation | 27 ATP + 27 H2O + KLMA 80322 sp → 27 H+ + 27 ADP + 27 phosphate + 2 L-serine + L-glutamate + 3 L-glutamine + L-arginine + L-methionine + 2 L-leucine + 3 L-isoleucine + 3 L-lysine + 3 L-proline + L-histidine + L-phenylalanine | cytoplasm | - | - | -
r_KLMA_80336_subunit_degradation | 716 ATP + 716 H2O + KLMA 80336 subunit → 716 H+ + 716 ADP + 716 phosphate + 29 L-glycine + 52 L-serine + 38 L-glutamate + 23 L-glutamine + 36 L-aspartate + 24 L-alanine + 30 L-asparagine + 24 L-arginine + 25 L-threonine + 11 L-cysteine + 9 L-tryptophan + 15 L-methionine + 57 L-leucine + 31 L-valine + 32 L-isoleucine + 40 L-lysine + 22 L-proline + 13 L-histidine + 17 L-phenylalanine + 24 L-tyrosine | cytoplasm | - | - | -
r_KLMA_80375_subunit_degradation | 700 ATP + 700 H2O + KLMA 80375 subunit → 700 H+ + 700 ADP + 700 phosphate + 21 L-glycine + 38 L-serine + 32 L-glutamate + 21 L-glutamine + 38 L-aspartate + 20 L-alanine + 44 L-asparagine + 22 L-arginine + 28 L-threonine + 6 L-cysteine + 3 L-tryptophan + 10 L-methionine + 71 L-leucine + 25 L-valine + 36 L-isoleucine + 46 L-lysine + 23 L-proline + 13 L-histidine + 21 L-phenylalanine + 22 L-tyrosine | cytoplasm | - | - | -
r_KLMA_80379_SP_degradation | 27 ATP + 27 H2O + KLMA 80379 sp → 27 H+ + 27 ADP + 27 phosphate + L-serine + 3 L-glutamate + 2 L-glutamine + 3 L-aspartate + 2 L-alanine + L-asparagine + L-arginine + L-threonine + L-methionine + 3 L-valine + L-lysine + 2 L-proline | cytoplasm | - | - | -
r_KLMA_80395_subunit_degradation | 549 ATP + 549 H2O + KLMA 80395 subunit → 549 H+ + 549 ADP + 549 phosphate + 37 L-glycine + 20 L-serine + 26 L-glutamate + 17 L-glutamine + 22 L-aspartate + 32 L-alanine + 25 L-asparagine + 15 L-arginine + 19 L-threonine + 5 L-cysteine + L-tryptophan + 4 L-methionine + 43 L-leucine + 31 L-valine + 33 L-isoleucine + 37 L-lysine + 17 L-proline + 10 L-histidine + 18 L-phenylalanine + 12 L-tyrosine | cytoplasm | - | - | -
r_KLMA_80408_subunit_degradation | 330 ATP + 330 H2O + KLMA 80408 subunit → 330 H+ + 330 ADP + 330 phosphate + 12 L-glycine + 12 L-serine + 13 L-glutamate + 14 L-glutamine + 13 L-aspartate + 17 L-alanine + 12 L-asparagine + 18 L-arginine + 12 L-threonine + 14 L-cysteine + 4 L-tryptophan + 10 L-methionine + 24 L-leucine + 8 L-valine + 17 L-isoleucine + 20 L-lysine + 15 L-proline + 3 L-histidine + 5 L-phenylalanine + 12 L-tyrosine | cytoplasm | - | - | -
r_KLMA_80415_SP_degradation | 27 ATP + 27 H2O + KLMA 80415 sp → 27 H+ + 27 ADP + 27 phosphate + L-glycine + L-serine + L-glutamate + 2 L-aspartate + L-alanine + L-asparagine + L-arginine + L-tryptophan + L-methionine + 2 L-leucine + 4 L-valine + L-isoleucine + 2 L-lysine + L-phenylalanine + L-tyrosine | cytoplasm | - | - | -
r_KLMA_90002_SP_degradation | 27 ATP + 27 H2O + KLMA 90002 sp → 27 H+ + 27 ADP + 27 phosphate + L-glycine + L-serine + L-aspartate + 2 L-asparagine + L-threonine + 3 L-methionine + 2 L-leucine + L-valine + 2 L-isoleucine + 2 L-proline + 2 L-phenylalanine + 3 L-tyrosine | cytoplasm | - | - | -
r_KLMA_90003_SP_degradation | 27 ATP + 27 H2O + KLMA 90003 sp → 27 H+ + 27 ADP + 27 phosphate + 4 L-serine + L-aspartate + 3 L-asparagine + L-arginine + 2 L-methionine + 2 L-leucine + L-valine + 2 L-isoleucine + L-lysine + L-proline + L-phenylalanine + 2 L-tyrosine | cytoplasm | - | - | -
r_KLMA_90009_SP_degradation | 27 ATP + 27 H2O + KLMA 90009 sp → 27 H+ + 27 ADP + 27 phosphate + L-glycine + 2 L-glutamine + L-alanine + L-asparagine + L-threonine + L-methionine + 4 L-leucine + 3 L-valine + 2 L-proline + 3 L-phenylalanine + 2 L-tyrosine | cytoplasm | - | - | -
r_KLMA_90010_SP_degradation | 27 ATP + 27 H2O + KLMA 90010 sp → 27 H+ + 27 ADP + 27 phosphate + L-glycine + L-serine + L-glutamate + L-glutamine + L-aspartate + L-asparagine + L-arginine + L-threonine + 2 L-methionine + 4 L-leucine + L-valine + 2 L-isoleucine + L-proline + 3 L-phenylalanine | cytoplasm | - | - | -
r_KLMA_90011_SP_degradation | 27 ATP + 27 H2O + KLMA 90011 sp → 27 H+ + 27 ADP + 27 phosphate + 2 L-serine + L-glutamate + 2 L-glutamine + L-alanine + L-arginine + L-threonine + L-methionine + 2 L-leucine + L-valine + L-lysine + 3 L-proline + 3 L-histidine + 2 L-phenylalanine | cytoplasm | - | - | -
r_KLMA_90012_SP_degradation | 27 ATP + 27 H2O + KLMA 90012 sp → 27 H+ + 27 ADP + 27 phosphate + 4 L-glycine + L-serine + L-glutamine + 3 L-alanine + L-threonine + L-methionine + 4 L-leucine + L-valine + 3 L-isoleucine + L-lysine + L-tyrosine | cytoplasm | - | - | -
sec_SRC_complex_formation | KLMA_20093_folding + KLMA_30417_folding → sec_SRC_complex | endoplasmic reticulum membrane | - | - | -
sec_SPC_complex_formation | KLMA_60158_folding + KLMA_80067_folding + KLMA_10618_folding + KLMA_70049_folding → sec_SPC_complex | endoplasmic reticulum membrane | - | - | -
sec_Get1_Get2_complex_formation | KLMA_50145_folding + KLMA_30483_folding → sec_Get1_Get2_complex | endoplasmic reticulum membrane | - | - | -
sec_Bst1p_complex_formation | KLMA_60296_folding → sec_Bst1p_complex | endoplasmic reticulum membrane | - | - | -
sec_Per1p_complex_formation | KLMA_10094_folding → sec_Per1p_complex | endoplasmic reticulum membrane | - | - | -
sec_Pmt2p_Pmt5p_Pmt1p_Pmt6p_Pmt4p_Pmt3p_complex_formation | KLMA_20657_folding + KLMA_30233_folding + KLMA_40486_folding + KLMA_40257_folding → sec_Pmt2p_Pmt5p_Pmt1p_Pmt6p_Pmt4p_Pmt3p_complex | endoplasmic reticulum membrane | - | - | -
sec_Cwh41p_complex_formation | KLMA_20048_folding → sec_Cwh41p_complex | endoplasmic reticulum membrane | - | - | -
KLMA_10049_DSB_PDI_II_PDI1_ERV2_Ero1p_complex Formation of folding complex with Kar2ATP and disulfide bond formation | PDI-ox + KLMA_10049_Kar2ATPcplx → PDI + KLMA_10049_DSB | endoplasmic reticulum | - | - | -
KLMA 10049 DSB M9 GPImisfoldII | KLMA_10049_DSB_M9_misf_G3 → KLMA_10049_DSB_M9_misf_G4 | endoplasmic reticulum | - | - | -
KLMA_10049_DSB_M9_Survaliancecplx formation of misfoled protein_Yos9p_Hrd3p_Hrd1p_Usa1p_Der1p | KLMA_10049_DSB_M9_misf_G4 → KLMA_10049_DSB_M9_misf_G5 | endoplasmic reticulum | - | - | -
KLMA_10049_degradation_misfolding_c | KLMA 10049 misfolding → KLMA 10049 subunit | cytoplasm | - | - | -
r_KLMA_10049_subunit_degradation | 647 ATP + 647 H2O + KLMA 10049 subunit → 647 H+ + 647 ADP + 647 phosphate + 24 L-glycine + 14 L-serine + 61 L-glutamate + 18 L-glutamine + 39 L-aspartate + 46 L-alanine + 19 L-asparagine + 11 L-arginine + 16 L-threonine + 6 L-cysteine + 4 L-tryptophan + 4 L-methionine + 37 L-leucine + 35 L-valine + 27 L-isoleucine + 44 L-lysine + 31 L-proline + 12 L-histidine + 26 L-phenylalanine + 25 L-tyrosine | cytoplasm | - | - | -
KLMA 10049 DSB M8 GLNG Golgi N linked glycosylation I sec Och1p complex | GDP-alpha-D-mannose[Golgi] + KLMA 10049 DSB M8[Golgi] → GDP[Golgi] + KLMA 10049 DSB M8 GNG G1[Golgi] | Golgi | - | - | -
KLMA 10049 DSB M8 GLNG Golgi N linked glycosylation II sec MPOLI complex | GDP-alpha-D-mannose[Golgi] + KLMA 10049 DSB M8 GNG G1[Golgi] → GDP[Golgi] + KLMA 10049 DSB M8 GNG G2[Golgi] | Golgi | - | - | -
KLMA 10049 DSB M8 GLNG Golgi N linked glycosylation III sec MPoLII complex | 7.8 GDP-alpha-D-mannose[Golgi] + KLMA 10049 DSB M8 GNG G2[Golgi] → 7.8 GDP[Golgi] + KLMA 10049 DSB M8 GNG G3[Golgi] | Golgi | - | - | -
KLMA 10049 DSB M8 GLNG Golgi N linked glycosylation II sec Mnn1p Mnn2p Mnn5p complex | GDP-alpha-D-mannose[Golgi] + KLMA 10049 DSB M8 GNG G3[Golgi] → GDP[Golgi] + KLMA 10049 DSB M8 GNG G4[Golgi] | Golgi | - | - | -
KLMA_10049_DSB_M8_GNG_G4 Mature | KLMA 10049 DSB M8 GNG G4[Golgi] → KLMA 10049 DSB M8 GNG G4 mature[Golgi] | Golgi | - | - | -
KLMA_10049_DSB_M8_GNG_G4_mature_GLER3_final demand | KLMA_10049_mature → KLMA_10049_folding | endoplasmic reticulum | - | - | -
sec_Pdi1p_complex_formation | KLMA_10049_folding → sec_Pdi1p_complex | endoplasmic reticulum | - | - | -
sec_Mnl1p_Pdi1p_complex_formation | KLMA_10049_folding + KLMA_40481_folding → sec_Mnl1p_Pdi1p_complex | endoplasmic reticulum | - | - | -
KLMA_10094_ERAD2B | KLMA_10094_misf → KLMA_10094_misf_G1 | endoplasmic reticulum | - | - | -
KLMA_10094_ER no real function3 | KLMA_10094_misf_G1 → KLMA_10094_misf_G2 | endoplasmic reticulum | - | - | -
KLMA_10094_ER no real function4 | KLMA_10094_misf_G2 → KLMA_10094_misf_G3 | endoplasmic reticulum | - | - | -
KLMA 10094 GPImisfoldII | KLMA_10094_misf_G3 → KLMA_10094_misf_G4 | endoplasmic reticulum | - | - | -
KLMA 10094 sec Cue1p Ubc6p Ubc7p Hrd1p Hrd3p Der1p complex | KLMA_10094_misf_G4 → KLMA_10094_misf_G5 | endoplasmic reticulum | - | - | -
KLMA_10094_ERADM2_sec_Cue1p_Ubc6p_Ubc7p_Doa10p_complex | KLMA_10094_misf_G4 → KLMA_10094_misf_G5 | endoplasmic reticulum | - | - | -
KLMA 10094 ERAD sec Dsk2p Rad23p Uba1p complex | KLMA 10094 misf G6 → KLMA 10094 misfolding | cytoplasm | - | - | -
KLMA_10094_degradation_misfolding_c | KLMA 10094 misfolding → KLMA 10094 subunit | cytoplasm | - | - | -
r_KLMA_10094_subunit_degradation | 419 ATP + 419 H2O + KLMA 10094 subunit → 419 H+ + 419 ADP + 419 phosphate + 14 L-glycine + 20 L-serine + 10 L-glutamate + 11 L-glutamine + 22 L-aspartate + 17 L-alanine + 12 L-asparagine + 15 L-arginine + 14 L-threonine + 10 L-cysteine + 5 L-tryptophan + 8 L-methionine + 40 L-leucine + 20 L-valine + 22 L-isoleucine + 15 L-lysine + 9 L-proline + 13 L-histidine + 32 L-phenylalanine + 15 L-tyrosine | cytoplasm | - | - | -
KLMA_10094_cycle_accumulation | KLMA_10094_misf → KLMA_10094_misf2 | endoplasmic reticulum | - | - | -
KLMA_10094 Mature | KLMA_10094[Golgi] → KLMA 10094 mature[Golgi] | Golgi | - | - | -
KLMA_10371_ERAD2B | KLMA_10371_misf → KLMA_10371_misf_G1 | endoplasmic reticulum | - | - | -
KLMA_10371_ER no real function3 | KLMA_10371_misf_G1 → KLMA_10371_misf_G2 | endoplasmic reticulum | - | - | -
KLMA_10371_ER no real function4 | KLMA_10371_misf_G2 → KLMA_10371_misf_G3 | endoplasmic reticulum | - | - | -
KLMA 10371 GPImisfoldII | KLMA_10371_misf_G3 → KLMA_10371_misf_G4 | endoplasmic reticulum | - | - | -
KLMA_10371_Survaliancecplx formation of misfoled protein_Yos9p_Hrd3p_Hrd1p_Usa1p_Der1p | KLMA_10371_misf_G4 → KLMA_10371_misf_G5 | endoplasmic reticulum | - | - | -
KLMA 10371 ERAD sec Dsk2p Rad23p Uba1p complex | KLMA 10371 misf G6 → KLMA 10371 misfolding | cytoplasm | - | - | -
KLMA_10371_degradation_misfolding_c | KLMA 10371 misfolding → KLMA 10371 subunit | cytoplasm | - | - | -
r_KLMA_10371_subunit_degradation | 504 ATP + 504 H2O + KLMA 10371 subunit → 504 H+ + 504 ADP + 504 phosphate + 17 L-glycine + 35 L-serine + 22 L-glutamate + 16 L-glutamine + 19 L-aspartate + 21 L-alanine + 16 L-asparagine + 16 L-arginine + 16 L-threonine + 2 L-cysteine + 3 L-tryptophan + 6 L-methionine + 38 L-leucine + 30 L-valine + 24 L-isoleucine + 32 L-lysine + 21 L-proline + 13 L-histidine + 21 L-phenylalanine + 21 L-tyrosine | cytoplasm | - | - | -
KLMA_10371_cycle_accumulation | KLMA_10371_misf → KLMA_10371_misf2 | endoplasmic reticulum | - | - | -
KLMA_10371 Mature | KLMA_10371[Golgi] → KLMA 10371 mature[Golgi] | Golgi | - | - | -
KLMA 10371 mature transportFromGolgiToOthercompartment | KLMA 10371 mature[Golgi] → KLMA 10371 folding[Golgi] | Golgi | - | - | -
KLMA_10441_ERAD2B | KLMA_10441_misf → KLMA_10441_misf_G1 | endoplasmic reticulum | - | - | -
KLMA_10441_ER no real function3 | KLMA_10441_misf_G1 → KLMA_10441_misf_G2 | endoplasmic reticulum | - | - | -
KLMA_10441_ER no real function4 | KLMA_10441_misf_G2 → KLMA_10441_misf_G3 | endoplasmic reticulum | - | - | -
KLMA 10441 GPImisfoldII | KLMA_10441_misf_G3 → KLMA_10441_misf_G4 | endoplasmic reticulum | - | - | -
KLMA_10441_Survaliancecplx formation of misfoled protein_Yos9p_Hrd3p_Hrd1p_Usa1p_Der1p | KLMA_10441_misf_G4 → KLMA_10441_misf_G5 | endoplasmic reticulum | - | - | -
KLMA 10441 ERAD sec Dsk2p Rad23p Uba1p complex | KLMA 10441 misf G6 → KLMA 10441 misfolding | cytoplasm | - | - | -
KLMA_10441_degradation_misfolding_c | KLMA 10441 misfolding → KLMA 10441 subunit | cytoplasm | - | - | -
r_KLMA_10441_subunit_degradation | 209 ATP + 209 H2O + KLMA 10441 subunit → 209 H+ + 209 ADP + 209 phosphate + 6 L-glycine + 6 L-serine + 7 L-glutamate + 9 L-glutamine + 5 L-aspartate + 8 L-alanine + 3 L-asparagine + 7 L-arginine + 7 L-threonine + 2 L-cysteine + 4 L-tryptophan + 5 L-methionine + 21 L-leucine + 10 L-valine + 12 L-isoleucine + 11 L-lysine + 7 L-proline + 3 L-histidine + 18 L-phenylalanine + 11 L-tyrosine | cytoplasm | - | - | -
KLMA_10441_cycle_accumulation | KLMA_10441_misf → KLMA_10441_misf2 | endoplasmic reticulum | - | - | -
KLMA_10441 Mature | KLMA_10441[Golgi] → KLMA 10441 mature[Golgi] | Golgi | - | - | -
KLMA_10448_ERAD2B | KLMA_10448_misf → KLMA_10448_misf_G1 | endoplasmic reticulum | - | - | -
KLMA_10448_ER no real function3 | KLMA_10448_misf_G1 → KLMA_10448_misf_G2 | endoplasmic reticulum | - | - | -
KLMA_10448_ER no real function4 | KLMA_10448_misf_G2 → KLMA_10448_misf_G3 | endoplasmic reticulum | - | - | -
KLMA 10448 GPImisfoldII | KLMA_10448_misf_G3 → KLMA_10448_misf_G4 | endoplasmic reticulum | - | - | -
KLMA_10448_Survaliancecplx formation of misfoled protein_Yos9p_Hrd3p_Hrd1p_Usa1p_Der1p | KLMA_10448_misf_G4 → KLMA_10448_misf_G5 | endoplasmic reticulum | - | - | -